AGORA2 Escherichia coli STEC 7v: Tyrosine metabolism
Organism: Escherichia coli STEC 7v
6 reactions and 9 genes.

reaction | equation | compartment | EC | gene rule | PMID
L_AROND: Arogenate dehydrogenase (NAD+) | L-Arogenate + Nicotinamide adenine dinucleotide ⇌ Carbon dioxide + Nicotinamide adenine dinucleotide - reduced + L-tyrosine | cytosol | 1.3.1.43 | 754082.3.3087_10_23.peg | -
2IMZS: 2-iminoacetate synthase | S-Adenosyl-L-methionine + Nicotinamide adenine dinucleotide phosphate - reduced + L-tyrosine ⇌ 5-Deoxyadenosine + proton + Iminoglycine + L-methionine + Nicotinamide adenine dinucleotide phosphate + p-Cresol | cytosol | - | 754082.3.4577.peg | -
TYRTA: Tyrosine Transaminase | 2-Oxoglutarate + L-tyrosine ⇌ 3-(4-hydroxyphenyl)pyruvate + L-glutamate | cytosol | 2.6.1.1, 2.6.1.5, 2.6.1.57, 2.6.1.9 | 754082.3.1135_21.peg or 754082.3.1498_21.peg or 754082.3.2356_20.peg or 754082.3.4641_16.peg or 754082.3.4908_21.peg | -
34HPPOR: 4-Hydroxyphenylpyruvate:Oxygen Oxidoreductase | 3-(4-hydroxyphenyl)pyruvate + O2 → Carbon dioxide + homogentisate | cytosol | 1.13.11.27 | ECSTEC7V_RS24750 | -
PPND: prephenate dehydrogenase | Nicotinamide adenine dinucleotide + Prephenate → 3-(4-hydroxyphenyl)pyruvate + Carbon dioxide + Nicotinamide adenine dinucleotide - reduced | cytosol | 1.3.1.12 | 754082.3.3087_10_23.peg | -
PPND2: PrephenateNADP+ oxidoreductase(decarboxylating) | Nicotinamide adenine dinucleotide phosphate + Prephenate → 3-(4-hydroxyphenyl)pyruvate + Carbon dioxide + Nicotinamide adenine dinucleotide phosphate - reduced | cytosol | 1.3.1.13 | ECSTEC7V_RS15900 | -